Fructose and mannose metabolism in an organism or community that the file does not name
Subsystem of ModelinRefCondition_biliverd (SystemsBioinformatics/cbmpy), a genome-scale metabolic model of an organism or community that the file does not name. It holds 3 reactions.
The model file names no subsystems; reactions are grouped by the subsystem or pathway that their identifiers have in BiGG, VMH, KEGG or MetaCyc, so a group may be only a fragment of its pathway.

- H+ + NADPH + GDP-4-dehydro-6-deoxy-D-mannose → NADP+ + GDP-L-fucose in the cytosol. GDP-L-fucose synthase (EC 1.1.1.271), no gene assigned.
- D-Fructose 1-phosphate ⇌ D-Glyceraldehyde + Dihydroxyacetone phosphate in the cytosol. D-Fructose 1-phosphate D-glyceraldehyde-3-phosphate-lyase (EC 4.1.2.13), no gene assigned.
- H+ + GTP + D-Mannose 1-phosphate → Diphosphate + GDP-D-mannose in the cytosol. mannose-1-phosphate guanylyltransferase (EC 2.7.7.13), no gene assigned.